Nucleotide Metabolism in Lactobacillus vaccinostercus DSM 20634
Subsystem of EMBL GEMs Lactobacillus vaccinostercus DSM 20634, a genome-scale metabolic model of Lactobacillus vaccinostercus DSM 20634. It holds 4 reactions and 4 genes.
The model file names no subsystems; reactions are grouped by the subsystem or pathway that their identifiers have in BiGG, VMH, KEGG or MetaCyc, so a group may be only a fragment of its pathway.

1. Adenylate kinase (Inorganic triphosphate) (ADK2), EC 2.7.4.3
   AMP + Inorganic triphosphate <=> ADP + Diphosphate  (cytosol)
   Genes: WP_057778608.1

2. CMP deaminase (CMPDAi), EC 3.5.4.12
   CMP + H+ + H2O => Ammonium + UMP  (cytosol)
   Genes: WP_057777488.1

3. CTP synthase  NH3 (CTPS1), EC 6.3.4.2
   ATP + Ammonium + UTP => ADP + CTP + 2 H+ + Phosphate  (cytosol)
   Genes: WP_057777031.1

4. 5-Methylcytosine aminohydrolase (MCSNAH), EC 3.5.4.1
   H+ + H2O + 5-Methylcytosine <=> Ammonium + Thymine  (cytosol)
   Genes: WP_057780499.1

Genes: WP_057778608.1, WP_057777488.1, WP_057777031.1, WP_057780499.1